Pentose phosphate pathway in Clostridium aerotolerans DSM 5434
Subsystem of EMBL GEMs Clostridium aerotolerans DSM 5434, a genome-scale metabolic model of Clostridium aerotolerans DSM 5434. It holds 12 reactions and 15 genes.
The model file names no subsystems; reactions are grouped by the subsystem or pathway that their identifiers have in BiGG, VMH, KEGG or MetaCyc, so a group may be only a fragment of its pathway.

1. G6PDH1, EC 1.1.1.363
   D-Glucose 6-phosphate + NAD+ -> 6-phospho-D-glucono-1,5-lactone + H+ + NADH  (cytosol)

2. 6-phosphogluconolactonase, EC 3.1.1.31
   6-phospho-D-glucono-1,5-lactone + H2O -> 6-Phospho-D-gluconate + H+  (cytosol)
   Genes: WP_026892778.1

3. 6-phosphogluconate dehydratase, EC 4.2.1.12
   6-Phospho-D-gluconate -> 2-Dehydro-3-deoxy-D-gluconate 6-phosphate + H2O  (cytosol)
   Genes: WP_026891412.1

4. 2-dehydro-3-deoxy-phosphogluconate aldolase, EC 4.1.2.55
   2-Dehydro-3-deoxy-D-gluconate 6-phosphate -> Glyceraldehyde 3-phosphate + Pyruvate  (cytosol)
   Genes: WP_026890175.1

5. Transaldolase, EC 2.2.1.2
   Glyceraldehyde 3-phosphate + Sedoheptulose 7-phosphate <-> D-Erythrose 4-phosphate + D-Fructose 6-phosphate  (cytosol)
   Genes: WP_026893408.1

6. Sedoheptulose 1,7-bisphosphate D-glyceraldehyde-3-phosphate-lyase, EC 4.1.2.13
   Sedoheptulose 1,7-bisphosphate <-> Dihydroxyacetone phosphate + D-Erythrose 4-phosphate  (cytosol)
   Genes: WP_026891423.1

7. Transketolase, EC 2.2.1.1
   D-Erythrose 4-phosphate + D-Xylulose 5-phosphate <-> D-Fructose 6-phosphate + Glyceraldehyde 3-phosphate  (cytosol)
   Genes: WP_026892585.1 or (WP_026890550.1 and WP_051629594.1) or (WP_026893189.1 and WP_026893190.1)

8. Transketolase, EC 2.2.1.1
   Alpha-D-Ribose 5-phosphate + D-Xylulose 5-phosphate <-> Glyceraldehyde 3-phosphate + Sedoheptulose 7-phosphate  (cytosol)
   Genes: WP_026892585.1 or (WP_026890550.1 and WP_051629594.1) or (WP_026893189.1 and WP_026893190.1)

9. Phosphofructokinase (s7p), EC 2.7.1.11
   ATP + Sedoheptulose 7-phosphate -> ADP + H+ + Sedoheptulose 1,7-bisphosphate  (cytosol)
   Genes: WP_026891790.1

10. Glucose 6 phosphate isomerase, EC 5.3.1.9
   D-Glucose 6-phosphate <-> Beta D glucose 6 phosphate  (cytosol)
   Genes: WP_026892578.1

11. Ribose-5-phosphate isomerase, EC 5.3.1.6
   Alpha-D-Ribose 5-phosphate <-> D-Ribulose 5-phosphate  (cytosol)
   Genes: WP_026892776.1

12. Ribulose 5-phosphate 3-epimerase, EC 5.1.3.1
   D-Ribulose 5-phosphate <-> D-Xylulose 5-phosphate  (cytosol)
   Genes: WP_026890990.1 or WP_026891256.1

Genes: WP_026890175.1, WP_026891412.1, WP_026891423.1, WP_026892578.1, WP_026891790.1, WP_026892778.1, WP_026890990.1, WP_026891256.1, WP_026892776.1, WP_026893408.1, WP_026892585.1, WP_026890550.1, WP_051629594.1, WP_026893189.1, WP_026893190.1